One subsystem of Path2Models BMID000000140287, a genome-scale metabolic model of Saccharomonospora viridis (strain ATCC 15386 / DSM 43017 / JCM 3036 / NBRC 12207 / P101): 10 reactions and 32 genes.
The model assigns no subsystems; reactions are grouped by the KEGG pathway of their KEGG reaction, so a group may be only a fragment of its pathway. Arrows are two-way because the pipeline did not curate directions.

1. ATP:(R)-glycerate 3-phosphotransferase, EC 2.7.1.31
   H(+) + 3-phospho-D-glycerate + ADP ⇌ D-glycerate + ATP  (intracellular)
   Genes: Svir_12960 or MetaCyc_GHAV_1294_MONOMER
   KEGG R01514

2. D-Glyceraldehyde:NAD+ oxidoreductase, EC 1.2.1.3
   H2O + D-glyceraldehyde + NAD(+) ⇌ 2 H(+) + NADH(2-) + D-glycerate  (intracellular)
   Genes: MetaCyc_GHAV_549_MONOMER or MetaCyc_GHAV_1683_MONOMER or MetaCyc_GHAV_1773_MONOMER or MetaCyc_GHAV_2602_MONOMER or MetaCyc_GHAV_3786_MONOMER or MetaCyc_GHAV_3829_MONOMER
   KEGG R01752

3. glycerol:NAD+ 2-oxidoreductase, EC 1.1.1.1, 1.1.1.14, 1.1.1.287, 1.1.1.6, 1.1.99.22
   H(+) + NADH(2-) + glycerone ⇌ NAD(+) + alditol  (intracellular)
   KEGG R01034

4. ATP:glycerol 3-phosphotransferase, EC 2.7.1.30
   H(+) + sn-glycerol 3-phosphate(2-) + ADP ⇌ ATP + alditol  (intracellular)
   Genes: Svir_05770 or MetaCyc_GHAV_577_MONOMER
   KEGG R00847

5. sn-glycerol-3-phosphate phosphohydrolase, EC 3.1.3.21
   H2O + sn-glycerol 3-phosphate(2-) ⇌ alditol + phosphate  (intracellular)
   Genes: Svir_05770
   KEGG R00841

6. UDP-6-sulfo-6-deoxyglucose sulfohydrolase, EC 3.13.1.1
   H2O + UDP-alpha-D-6-sulfoquinovose ⇌ UDP-D-glucose(2-) + HSO(3)(-)  (intracellular)
   Genes: Svir_33880 or MetaCyc_GHAV_3375_MONOMER
   KEGG R05775

7. ATP:glycerone phosphotransferase, EC 2.7.1.29
   H(+) + ADP + glycerone phosphate ⇌ ATP + glycerone  (intracellular)
   Genes: Svir_28690 or Svir_29370 or Svir_29380 or Svir_32080 or MetaCyc_GHAV_2856_MONOMER or MetaCyc_GHAV_2924_MONOMER or MetaCyc_GHAV_2925_MONOMER or MetaCyc_GHAV_3195_MONOMER
   KEGG R01011

8. 1,2-diacyl-sn-glycerol 3-phosphate phosphohydrolase, EC 3.1.3.4, 3.1.3.81
   1,2-diacyl-sn-glycerol + phosphate ⇌ a 1,2-diacylglycerol-3-phosphate + H2O  (intracellular)
   Genes: MetaCyc_GHAV_132_MONOMER or MetaCyc_GHAV_1391_MONOMER
   KEGG R02239

9. acyl-CoA:1-acyl-sn-glycerol-3-phosphate 2-O-acyltransferase, EC 2.3.1.51
   a 1,2-diacylglycerol-3-phosphate + CoA ⇌ 1-acyl-sn-glycerol 3-phosphate + acyl-CoA  (intracellular)
   Genes: Svir_06320 or Svir_14820 or Svir_24820 or MetaCyc_GHAV_278_MONOMER or MetaCyc_GHAV_632_MONOMER or MetaCyc_GHAV_911_MONOMER or MetaCyc_GHAV_1100_MONOMER or MetaCyc_GHAV_1477_MONOMER or MetaCyc_GHAV_2469_MONOMER or MetaCyc_GHAV_2509_MONOMER
   KEGG R02241

10. acyl-CoA:sn-glycerol-3-phosphate 1-O-acyltransferase, EC 2.3.1.15
   CoA + 1-acyl-sn-glycerol 3-phosphate ⇌ acyl-CoA + sn-glycerol 3-phosphate(2-)  (intracellular)
   KEGG R00851

Subsystem: Glycerolipid metabolism